One subsystem of KBase model GCF_000212695.1, a genome-scale metabolic model of Cellulomonas fimi ATCC 484: 5 reactions and 5 genes.
The model file names no subsystems; reactions are grouped by the subsystem or pathway that their identifiers have in BiGG, VMH, KEGG or MetaCyc, so a group may be only a fragment of its pathway.

reaction | equation | compartment | EC | gene rule | PMID
dTTP:alpha-D-glucose-1-phosphate thymidylyltransferase | Glucose-1-phosphate + TTP <=> PPi + dTDPglucose | cytosol | 2.7.7.24 | CELF_RS12590 | -
dTDPglucose 4,6-hydro-lyase | dTDPglucose => H2O + dTDP-4-oxo-6-deoxy-D-glucose | cytosol | 4.2.1.46 | CELF_RS12695 | -
dTDP-4-dehydro-6-deoxy-D-glucose 3,5-epimerase | dTDP-4-oxo-6-deoxy-D-glucose <=> dTDP-4-oxo-L-rhamnose | cytosol | 5.1.3.13 | CELF_RS12655 | -
dTDP-6-deoxy-L-mannose:NADP+ 4-oxidoreductase | NADP + dTDP-rhamnose <=> NADPH + H+ + dTDP-4-oxo-L-rhamnose | cytosol | 1.1.1.133 | CELF_RS12650 | -
1D-myo-Inositol 3-phosphate phosphohydrolase | H2O + Inositol 3-phosphate => Phosphate + L-Inositol | cytosol | 3.1.3.25 | CELF_RS10870 | -

Subsystem: Streptomycin biosynthesis